Pantothenate and CoA biosynthesis in Methylophaga nitratireducenticrescens
Subsystem of KBase model GCF_000260985.4, a genome-scale metabolic model of Methylophaga nitratireducenticrescens. It holds 11 reactions and 9 genes.
The model file names no subsystems; reactions are grouped by the subsystem or pathway that their identifiers have in BiGG, VMH, KEGG or MetaCyc, so a group may be only a fragment of its pathway.

reaction | equation | compartment | EC | gene rule | PMID
CoA:apo-[acyl-carrier-protein] pantetheinephosphotransferase | CoA + apo-ACP ⇌ Adenosine 3-5-bisphosphate + ACP | cytosol | 2.7.8.-, 2.7.8.7 | Q7A_RS06735 | -
ATP:pantothenate 4'-phosphotransferase | ATP + PAN ⇌ ADP + H+ + 4-phosphopantothenate | cytosol | 2.7.1.33 | Q7A_RS06120 | -
(R)-4'-Phosphopantothenate:L-cysteine ligase | CTP + L-Cysteine + 4-phosphopantothenate → PPi + CMP + 2 H+ + (R)-4'-Phosphopantothenoyl-L-cysteine | cytosol | 6.3.2.5 | Q7A_RS14475 | -
N-[(R)-4'-Phosphopantothenoyl]-L-cysteine carboxy-lyase | H+ + (R)-4'-Phosphopantothenoyl-L-cysteine → CO2 + Phosphopantetheine | cytosol | 4.1.1.36 | Q7A_RS14475 | -
ATP:pantetheine-4'-phosphate adenylyltransferase | ATP + Phosphopantetheine ⇌ PPi + Dephospho-CoA | cytosol | 2.7.7.3 | Q7A_RS06200 | -
ATP:dephospho-CoA 3'-phosphotransferase | ATP + Dephospho-CoA → ADP + CoA + H+ | cytosol | 2.7.1.24 | Q7A_RS03030 | -
(R)-4'-Phosphopantothenate:L-cysteine ligase | ATP + L-Cysteine + 4-phosphopantothenate → PPi + AMP + 2 H+ + (R)-4'-Phosphopantothenoyl-L-cysteine | cytosol | 6.3.2.5, 6.3.2.51 | Q7A_RS14475 | -
(R)-Pantoate:NADP+ 2-oxidoreductase | NADP + Pantoate ⇌ NADPH + H+ + 2-Dehydropantoate | cytosol | 1.1.1.169 | Q7A_RS09965 | -
5,10-Methylenetetrahydrofolate:3-methyl-2-oxobutanoate hydroxymethyltransferase | H2O + 3-Methyl-2-oxobutanoate + 5-10-Methylenetetrahydrofolate ⇌ Tetrahydrofolate + 2-Dehydropantoate | cytosol | 2.1.2.11 | Q7A_RS11075 | -
2,3-Dihydroxy-3-methylbutanoate:NADP+ oxidoreductase (isomerizing) | NADPH + H+ + ALCTT ⇌ NADP + 2,3-Dihydroxy-isovalerate | cytosol | 1.1.1.86 | Q7A_RS09965 | -
2,3-Dihydroxy-3-methylbutanoate hydro-lyase | 2,3-Dihydroxy-isovalerate → H2O + 3-Methyl-2-oxobutanoate | cytosol | 4.2.1.9 | Q7A_RS04010 and Q7A_RS00135 | -

Genes: Q7A_RS14475, Q7A_RS04010, Q7A_RS00135, Q7A_RS03030, Q7A_RS06200, Q7A_RS06735, Q7A_RS06120, Q7A_RS09965, Q7A_RS11075